Nitrogen cycle - Pandoraea pnomenusa 3kgm
KEGG pathway ppk01310
Organism: Pandoraea pnomenusa 3kgm (Prokaryotes > Bacteria > Betaproteobacteria > Pandoraea)
Genes are placed on KEGG's reference pathway by orthology. The organism may not use every step.
Class: Pathway map

## Assimilatory nitrate reduction, nitrate => ammonia (module M00531, complete in this genome)
1) Nitrate => Nitrite. Nitrite + Acceptor + H2O <=> Nitrate + Reduced acceptor (R00798, EC 1.7.99.-). Catalysed by nitrate reductase / nitrite oxidoreductase, alpha subunit: narZ (U875_11400); nitrate reductase / nitrite oxidoreductase, beta subunit: narH (U875_11405); assimilatory nitrate reductase catalytic subunit: U875_05530; nitrate reductase gamma subunit: U875_11415.
2) Nitrite => Ammonia. Ammonia + 3 NAD+ + 2 H2O <=> Nitrite + 3 NADH + 3 H+ (R00787, EC 1.7.1.4). Catalysed by nitrite reductase [NAD(P)H] small subunit: U875_05525; nitrite reductase [NAD(P)H] large subunit: U875_05520. Alternatively: Ammonia + 3 NADP+ + 2 H2O <=> Nitrite + 3 NADPH + 3 H+ (R00789, EC 1.7.1.4). Catalysed by nitrite reductase [NAD(P)H] small subunit: U875_05525; nitrite reductase [NAD(P)H] large subunit: U875_05520.

## Further reactions
- Nitrate => Nitrite. Nitrate + Hydroquinone <=> Nitrite + Quinone + H2O (R09497, EC 1.7.5.1). Catalysed by nitrate reductase / nitrite oxidoreductase, alpha subunit: narZ; nitrate reductase / nitrite oxidoreductase, beta subunit: narH; nitrate reductase gamma subunit: U875_11415.

## Modules complete in this genome
- Assimilatory nitrate reduction, nitrate => ammonia (M00531)
